Ubiquinone and other terpenoid-quinone biosynthesis in Massilia sp. WF1
Subsystem of 1406431.0 (lanl/friendlyNets), a genome-scale metabolic model of Massilia sp. WF1. It holds 14 reactions and 16 genes.
The model file names no subsystems; reactions are grouped by the subsystem or pathway that their identifiers have in BiGG, VMH, KEGG or MetaCyc, so a group may be only a fragment of its pathway.

1. 3-demethylubiquinone-9 3-o-methyltransferase, EC 2.1.1.64
   2-Octaprenyl-3-methyl-5-hydroxy-6-methoxy-1,4-benzoquinone + S-Adenosyl-L-methionine ⇌ S-Adenosyl-homocysteine + H+ + Ubiquinone-8  (cytosol)
   Genes: WP_047823382.1 or WP_047823382.1

2. S-adenosyl-L-methionine:3-(all-trans-octaprenyl)benzene-1,2-diol 2-O-methyltransferase, EC 2.1.1.222
   S-Adenosyl-L-methionine + 2-Octaprenyl-6-hydroxyphenol ⇌ 2-Octaprenyl-6-methoxyphenol + S-Adenosyl-homocysteine + H+  (cytosol)
   Genes: WP_047823382.1 or WP_047823382.1

3. rxn03396, EC 1.14.13.-
   NADPH + O2 + 2-Octaprenyl-6-methoxyphenol → 2-Octaprenyl-6-methoxy-1,4-benzoquinone + H2O + NADP + H+  (cytosol)
   Genes: WP_047826781.1

4. L-Tyrosine:2-oxoglutarate aminotransferase, EC 2.6.1.1, 2.6.1.5, 2.6.1.57
   2-Oxoglutarate + L-Tyrosine ⇌ L-Glutamate + p-hydroxyphenylpyruvate  (cytosol)
   Genes: (WP_047823373.1 and WP_047821315.1) or WP_047824231.1 or WP_047827115.1 or WP_047827085.1 or WP_047826022.1 or WP_047824801.1 or WP_047823661.1 or WP_197416450.1 or WP_047824122.1

5. 4-Hydroxyphenylpyruvate:oxygen oxidoreductase (hydroxylating,decarboxylating), EC 1.13.11.27
   O2 + p-hydroxyphenylpyruvate → CO2 + Homogentisate  (cytosol)
   Genes: WP_047825219.1

6. chorismate pyruvate-lyase (4-hydroxybenzoate-forming), EC 4.1.3.40
   Chorismate → Pyruvate + 4-Hydroxybenzoate  (cytosol)
   Genes: WP_047821679.1

7. solanesyl-diphosphate:4-hydroxybenzoate nonaprenyltransferase, EC 2.5.1.39
   Solanesyl diphosphate + 4-Hydroxybenzoate → Nonaprenyl-4-hydroxybenzoate + PPi + H+  (cytosol)
   Genes: WP_052233536.1

8. all-trans-octaprenyl-diphosphate:4-hydroxybenzoate 3-octaprenyltransferase, EC 2.5.1.-, 2.5.1.39
   Farnesylfarnesylgeraniol + 4-Hydroxybenzoate → 3-Octaprenyl-4-hydroxybenzoate + PPi + H+  (cytosol)
   Genes: WP_052233536.1

9. rxn03394, EC 1.14.13.-
   2-Octaprenylphenol + NADPH + O2 + H+ → 2-Octaprenyl-6-hydroxyphenol + H2O + NADP  (cytosol)
   Genes: WP_047826590.1

10. Chorismate hydroxymutase, EC 5.4.4.2, 5.4.99.6
   Chorismate → Isochorismate  (cytosol)

11. 2-succinyl-5-enolpyruvyl-6-hydroxy-3-cyclohexene-1-carboxylate synthase, EC 2.2.1.9
   Isochorismate + 2-Oxoglutarate + H+ → CO2 + 2-Succinyl-5-enolpyruvyl-6-hydroxy-3-cyclohexene-1-carboxylate  (cytosol)

12. 2-succinyl-6-hydroxy-2,4-cyclohexadiene-1-carboxylate synthase, EC 4.2.99.20
   2-Succinyl-5-enolpyruvyl-6-hydroxy-3-cyclohexene-1-carboxylate → SHCHC + Pyruvate  (cytosol)

13. (1R,6R)-6-hydroxy-2-succinylcyclohexa-2,4-diene-1-carboxylate hydrolyase (2-succinylbenzoate-forming), EC 4.2.1.113
   SHCHC → H2O + Succinylbenzoate  (cytosol)

14. O-Succinylbenzoate:CoA ligase (AMP-forming), EC 6.2.1.26
   Succinylbenzoate + ATP + CoA → PPi + AMP + H+ + Succinylbenzoyl-CoA  (cytosol)